akk_GCF_023516715.1 (Zhangjyfree/fast-mic-manuscript): N-acetyl-D-galactosamine degradation
Organism: an organism or community that the file does not name
3 reactions and 3 genes.

reaction | equation | compartment | EC | gene rule | PMID
N-Acetyl-D-glucosamine-6-phosphate amidohydrolase | H2O + N-Acetyl-D-glucosamine 6-phosphate => Acetate + D-Glucosamine phosphate | cytosol | 3.5.1.25 | NZ_JAMGSI010000002_1_322 | -
N-Acetyl-D-galactosamine 6-phosphate amidohydrolase | H2O + N-Acetyl-D-galactosamine 6-phosphate <=> Acetate + D-Galactosamine 6-phosphate | cytosol | 3.5.1.25 | NZ_JAMGSI010000002_1_322 | -
ATP:D-tagatose-6-phosphate 1-phosphotransferase | ATP + D-Tagatose 6-phosphate => H+ + ADP + D-Tagatose 1,6-biphosphate | cytosol | 2.7.1.11 | NZ_JAMGSI010000001_1_273 or NZ_JAMGSI010000001_1_3 | -